Threonine and Lysine Metabolism in Bifidobacterium scardovii JCM 12489 DSM 13734
Subsystem of EMBL GEMs Bifidobacterium scardovii JCM 12489 DSM 13734, a genome-scale metabolic model of Bifidobacterium scardovii JCM 12489 DSM 13734. It holds 11 reactions and 15 genes.
The model file names no subsystems; reactions are grouped by the subsystem or pathway that their identifiers have in BiGG, VMH, KEGG or MetaCyc, so a group may be only a fragment of its pathway.

1. Aspartate kinase, EC 2.7.2.4
   L-Aspartate + ATP <-> 4-Phospho-L-aspartate + ADP  (cytosol)
   Genes: BBSC_RS11435 or BBSC_RS11440

2. Homoserine dehydrogenase (NADPH), EC 1.1.1.3
   L-Homoserine + NADP+ <-> L-Aspartate 4-semialdehyde + H+ + NADPH  (cytosol)
   Genes: WP_033518003.1

3. Dihydrodipicolinate synthase
   L-Aspartate 4-semialdehyde + Pyruvate -> 2,3-Dihydrodipicolinate + H+ + 2 H2O  (cytosol)
   Genes: BBSC_RS11390 or dapA or BBSC_RS02200

4. Dihydrodipicolinate reductase (NADPH), EC 1.3.1.26
   2,3-Dihydrodipicolinate + H+ + NADPH -> NADP+ + 2,3,4,5-Tetrahydrodipicolinate  (cytosol)
   Genes: dapB

5. Tetrahydrodipicolinate succinylase, EC 2.3.1.117
   H2O + Succinyl-CoA + 2,3,4,5-Tetrahydrodipicolinate -> CoA + N-Succinyl-2-L-amino-6-oxoheptanedioate  (cytosol)
   Genes: dapD

6. Succinyldiaminopimelate transaminase, EC 2.6.1.17
   2-Oxoglutarate + N-Succinyl-LL-2,6-diaminoheptanedioate <-> L-Glutamate + N-Succinyl-2-L-amino-6-oxoheptanedioate  (cytosol)
   Genes: dapC

7. Homoserine kinase, EC 2.7.1.39
   ATP + L-Homoserine -> ADP + H+ + O-Phospho-L-homoserine  (cytosol)
   Genes: thrB

8. Threonine synthase, EC 4.2.3.1
   H2O + O-Phospho-L-homoserine -> Phosphate + L-Threonine  (cytosol)
   Genes: thrC

9. Succinyl-diaminopimelate desuccinylase, EC 3.5.1.18
   H2O + N-Succinyl-LL-2,6-diaminoheptanedioate -> LL-2,6-Diaminoheptanedioate + Succinate  (cytosol)
   Genes: BBSC_RS01620 or dapE

10. Diaminopimelate epimerase, EC 5.1.1.7
   LL-2,6-Diaminoheptanedioate <-> Meso-2,6-Diaminoheptanedioate  (cytosol)
   Genes: dapF

11. Diaminopimelate decarboxylase, EC 4.1.1.20
   Meso-2,6-Diaminoheptanedioate + H+ -> CO2 + L-Lysine  (cytosol)
   Genes: BBSC_RS01640

Genes: BBSC_RS11435, BBSC_RS11440, BBSC_RS01640, dapF, dapB, BBSC_RS11390, dapA, BBSC_RS02200, WP_033518003.1, thrB, BBSC_RS01620, dapE, dapC, dapD, thrC